Oxidative Phosphorylation in an organism or community that the file does not name
Subsystem of iHeri (maureencarey/paradigm), a genome-scale metabolic model of an organism or community that the file does not name. It holds 8 reactions.
The model file names no subsystems; reactions are grouped by the subsystem or pathway that their identifiers have in BiGG, VMH, KEGG or MetaCyc, so a group may be only a fragment of its pathway.

reaction | equation | compartment | EC | gene rule | PMID
TRDR: Thioredoxin reductase (NADPH) | H+ + NADPH + Oxidized thioredoxin -> NADP+ + Reduced thioredoxin | cytoplasm | 1.8.1.9, 1.6.4.5 | - | -
G3PD6: Glycerol-3-phosphate dehydrogenase (menaquinone-8) | Glycerol 3-phosphate + Menaquinone 8 -> Dihydroxyacetone phosphate + Menaquinol 8 | cytoplasm | - | - | -
G3PD5: Glycerol-3-phosphate dehydrogenase (ubiquinone-8) | Glycerol 3-phosphate + Ubiquinone-8 -> Dihydroxyacetone phosphate + Ubiquinol-8 | cytoplasm | - | - | -
CA2abc: Calcium transport via ABC system | ATP [cytoplasm] + Calcium [extracellular] + H2O [cytoplasm] -> ADP [cytoplasm] + Calcium [cytoplasm] + H+ [cytoplasm] + Phosphate [cytoplasm] | several | 3.6.3.8 | - | -
G3PD7: Glycerol-3-phosphate dehydrogenase (demethylmenaquinone-8) | 2-Demethylmenaquinone 8 + Glycerol 3-phosphate -> 2-Demethylmenaquinol 8 + Dihydroxyacetone phosphate | cytoplasm | 1.1.99.5 | - | -
ATPS4r: ATP synthase (four protons for one ATP) | ADP [cytoplasm] + 4 H+ [extracellular] + Phosphate [cytoplasm] -> ATP [cytoplasm] + H2O [cytoplasm] + 3 H+ [cytoplasm] | several | 3.6.3.14 | - | -
IDPhc: Inorganic diphosphatase | H2O + Diphosphate -> 2 Phosphate | cytoplasm | 3.6.1.1 | - | -
IDPmc: Inorganic pyrophosphatase | H2O + Diphosphate -> 2 Phosphate | cytoplasm | 3.6.1.1 | - | -